Bifidobacterium_breve (ChildrenGutMicrobialGEMs): Exchange and demand reactions
Organism: Bifidobacterium breve
98 reactions.

Boundary reactions, cyrosol, enters the system: Protein biosynthesis; DNA replication; RNA transcription.

Boundary reactions, cyrosol, both ways: 4-5-dihydroxy-2-3-pentanedione; glycogen(n-1); Biomass.

Boundary reactions, extracellular, both ways: met-L-ala-L; L-Valine; Ala-Leu; Thyminose; Mg; Gly-Cys; H+; L-methionine R-oxide; D-Glucose; D-Mannose; K+; Zn2+; Phosphate; Gly-Tyr; Sulfate; Dulcose; L-Arabinose; Cys-Gly; ala-L-glu-L; L-Methionine; XAN; gly-asp-L; D-Fructose; Salicin; H2S2O3; L-Phenylalanine; Ala-His; Gly-Leu; D-Ribose; Na+; L-Proline; ala-L-asp-L; Maltohexaose; D-Mannitol; Glycerol; Xylose; Sorbitol; Ala-Gln; L-Isoleucine; NH3; L-Leucine; HYXN; Galactose; Fe2+; Cl-; BIOT; gly-glu-L; Mn2+; GLUM; PPi; Gly-Gln; gly-asn-L; Cd2+; Amylotriose; L-Methionine S-oxide; Hg2+; L-alanylglycine; N-Acetyl-D-glucosamine; L-Tryptophan; Gly-Met; Cu2+; Pb; Co2+; TRHL; LACT; Sucrose; Maltose; Gly-Phe; Thiamin; Urea; ala-L-Thr-L; D-Methionine; gly-pro-L; Ursin; Riboflavin; L-Tyrosine; fe3; H2O; CO2; L-Histidine; L-Arginine; 5-Methylthio-D-ribose; L-Aspartate; ddca; 4-Hydroxy-benzylalcohol; Ca2+; L-Lysine; ocdca; Myristic acid; L-Alanine; L-Cysteine.

Boundary reactions, extracellular, leaves the system: O2.